Organism: Rattus norvegicus
Category: Metabolic

Reactions
1. NADH + Dihydroxyacetone phosphate + Hydrogen Ion => NAD + Glycerol 3-phosphate; catalyst: Glycerol-3-phosphate dehydrogenase [NAD(+)], cytoplasmic (Gpd1l)
2. Eicosapentaenoyl-CoA + Glycerol 3-phosphate => Coenzyme A + LPA(20:5(5Z,8Z,11Z,14Z,17Z)/0:0); catalyst: Glycerol-3-phosphate acyltransferase 2, mitochondrial (Gpat2)
3. Transport: LPA(20:5(5Z,8Z,11Z,14Z,17Z)/0:0) [Mitochondrial Outer Membrane] => LPA(20:5(5Z,8Z,11Z,14Z,17Z)/0:0) [Endoplasmic Reticulum Membrane]
4. LPA(20:5(5Z,8Z,11Z,14Z,17Z)/0:0) + Erucoyl-CoA => Coenzyme A + PA(20:5(5Z,8Z,11Z,14Z,17Z)/22:1(13Z)); catalyst: 1-acylglycerol-3-phosphate O-acyltransferase 1
5. Water + PA(20:5(5Z,8Z,11Z,14Z,17Z)/22:1(13Z)) => DG(20:5(5Z,8Z,11Z,14Z,17Z)/22:1(13Z)/0:0) + Phosphate; catalyst: Lipin 2
6. Tetracosanoyl-CoA + DG(20:5(5Z,8Z,11Z,14Z,17Z)/22:1(13Z)/0:0) => Coenzyme A + TG(20:5(5Z,8Z,11Z,14Z,17Z)/22:1(13Z)/24:0); catalyst: Diacylglycerol O-acyltransferase (Dgat1)

Linked pathways
Glycolysis via Dihydroxyacetone phosphate

Proteins
Glycerol-3-phosphate dehydrogenase [NAD(+)] (Gpd1l, D3ZAP9); Glycerol-3-phosphate acyltransferase 2, mitochondrial (Gpat2, D3ZI76); 1-acylglycerol-3-phosphate O-acyltransferase 1; Lipin 2; Diacylglycerol O-acyltransferase 1 (Dgat1, Q9ERM3)

Metabolites
Coenzyme A; DG(20:5(5Z,8Z,11Z,14Z,17Z)/22:1(13Z)/0:0); Dihydroxyacetone phosphate; Eicosapentaenoyl-CoA; Erucoyl-CoA; Glycerol 3-phosphate; Hydrogen Ion; LPA(20:5(5Z,8Z,11Z,14Z,17Z)/0:0); NAD; NADH; PA(20:5(5Z,8Z,11Z,14Z,17Z)/22:1(13Z)); Phosphate; TG(20:5(5Z,8Z,11Z,14Z,17Z)/22:1(13Z)/24:0); Tetracosanoyl-CoA; Water

Summary
A triglyceride (TG, triacylglycerol, TAG, or triacylglyceride) is an ester derived from glycerol and three fatty acids. Triglycerides are the main constituents of body fat in humans and other animals, as well as vegetable fat. They are also present in the blood to enable the bidirectional transference of adipose fat and blood glucose from the liver, and are a major component of human skin oils (Wikipedia). De novo biosynthesis of triglycerides is also known as the phosphatidic acid pathway, and it is mainly associated with the liver and adipose tissue. All membrane-localized enzymes are coloured dark green in the image. First, dihydroxyacetone phosphate (or glycerone phosphate) from glycolysis is used by the cytosolic enzyme glycerol-3-phosphate dehydrogenase [NAD(+)] to synthesize sn-glycerol 3-phosphate. Second, the mitochondrial outer membrane enzyme glycerol-3-phosphate acyltransferase esterifies an acyl-group to the sn-1 position of sn-glycerol 3-phosphate to form 1-acyl-sn-glycerol 3-phosphate (lysophosphatidic acid or LPA). The next three steps are localized to the endoplasmic reticulum membrane. The enzyme 1-acyl-sn-glycerol-3-phosphate acyltransferase converts LPA into phosphatidic acid (1,2-diacyl-sn-glycerol 3-phosphate) by esterifying an acyl-group to the sn-2 position of the glycerol backbone. Next, magnesium-dependent phosphatidate phosphatase catalyzes the conversion of phosphatidic acid into diacylglycerol. Last, the enzyme diacylglycerol O-acyltransferase synthesizes triacylglycerol from diacylglycerol and a fatty acyl-CoA.

Pathway: De Novo Triacylglycerol Biosynthesis TG(20:5(5Z,8Z,11Z,14Z,17Z)/22:1(13Z)/24:0) (SMP0092230, PW093251)